Transport, extracellular in Homo sapiens (part 4 of 4)
Subsystem of Aedes_orthofinder_Recon3D (natJimenez/eukaryo_methods), a genome-scale metabolic model of Homo sapiens. It holds 724 reactions and 80 genes.
The model file names no subsystems; reactions are grouped by the subsystem or pathway that their identifiers have in BiGG, VMH, KEGG or MetaCyc, so a group may be only a fragment of its pathway.

548. Transport of CystyrAsn, Extracellular
   Cystyl-Tyrosyl-Asparagine [extracellular space] + H+ [extracellular space] ⇌ Cystyl-Tyrosyl-Asparagine [cytosol] + H+ [cytosol]
   Genes: 5577771

549. Transport of GlnAsnGln, Extracellular
   Glutaminyl-Asparaginyl-Glutamine [extracellular space] + H+ [extracellular space] ⇌ Glutaminyl-Asparaginyl-Glutamine [cytosol] + H+ [cytosol]
   Genes: 5577771

550. Transport of GlnHisHis, Extracellular
   Glutaminyl-Histidyl-Histidine [extracellular space] + H+ [extracellular space] ⇌ Glutaminyl-Histidyl-Histidine [cytosol] + H+ [cytosol]
   Genes: 5577771

551. Transport of LysCysHis, Extracellular
   H+ [extracellular space] + Lysyl-Cysteinyl-Histidine [extracellular space] ⇌ H+ [cytosol] + Lysyl-Cysteinyl-Histidine [cytosol]
   Genes: 5577771

552. Transport of LysPheIle, Extracellular
   H+ [extracellular space] + Lysyl-Phenylalanyl-Isoleucine [extracellular space] ⇌ H+ [cytosol] + Lysyl-Phenylalanyl-Isoleucine [cytosol]
   Genes: 5577771

553. Transport of LysTrpArg, Extracellular
   H+ [extracellular space] + Lysyl-Tryptophanyl-Arginine [extracellular space] ⇌ H+ [cytosol] + Lysyl-Tryptophanyl-Arginine [cytosol]
   Genes: 5577771

554. Transport of LysValTrp, Extracellular
   H+ [extracellular space] + Lysyl-Valyl-Tryptophan [extracellular space] ⇌ H+ [cytosol] + Lysyl-Valyl-Tryptophan [cytosol]
   Genes: 5577771

555. Transport of MetAsntyr, Extracellular
   H+ [extracellular space] + Methionyl-Asparaginyl-Tyrosine [extracellular space] ⇌ H+ [cytosol] + Methionyl-Asparaginyl-Tyrosine [cytosol]
   Genes: 5577771

556. Transport of MetHisLys, Extracellular
   H+ [extracellular space] + Methionyl-Histidyl-Lysine [extracellular space] ⇌ H+ [cytosol] + Methionyl-Histidyl-Lysine [cytosol]
   Genes: 5577771

557. Transport of MetMetIle, Extracellular
   H+ [extracellular space] + Methionyl-Methionyl-Isoleucine [extracellular space] ⇌ H+ [cytosol] + Methionyl-Methionyl-Isoleucine [cytosol]
   Genes: 5577771

558. Transport of MetPheArg, Extracellular
   H+ [extracellular space] + Methionyl-Phenylalanyl-Arginine [extracellular space] ⇌ H+ [cytosol] + Methionyl-Phenylalanyl-Arginine [cytosol]
   Genes: 5577771

559. Transport of PheGlnPhe, Extracellular
   H+ [extracellular space] + Phenylalanyl-Glutaminyl-Phenylalanine [extracellular space] ⇌ H+ [cytosol] + Phenylalanyl-Glutaminyl-Phenylalanine [cytosol]
   Genes: 5577771

560. Transport of PhePhe, Extracellular
   H+ [extracellular space] + Phenylalanyl-Phenylalanine [extracellular space] ⇌ H+ [cytosol] + Phenylalanyl-Phenylalanine [cytosol]
   Genes: 5577771

561. Transport of PheProArg, Extracellular
   H+ [extracellular space] + Phenylalanyl-Prolyl-Arginine [extracellular space] ⇌ H+ [cytosol] + Phenylalanyl-Prolyl-Arginine [cytosol]
   Genes: 5577771

562. Transport of PheSerTrp, Extracellular
   H+ [extracellular space] + Phenylalanyl-Seryl-Tryptophan [extracellular space] ⇌ H+ [cytosol] + Phenylalanyl-Seryl-Tryptophan [cytosol]
   Genes: 5577771

563. Transport of PheTrpLeu, Extracellular
   H+ [extracellular space] + Phenylalanyl-Tryptophanyl-Leucine [extracellular space] ⇌ H+ [cytosol] + Phenylalanyl-Tryptophanyl-Leucine [cytosol]
   Genes: 5577771

564. Transport of Phetyr, Extracellular
   H+ [extracellular space] + Phenylalanyl-Tyrosine [extracellular space] ⇌ H+ [cytosol] + Phenylalanyl-Tyrosine [cytosol]
   Genes: 5577771

565. Transport of PhetyrLys, Extracellular
   H+ [extracellular space] + Phenylalanyl-Tyrosinyl-Lysine [extracellular space] ⇌ H+ [cytosol] + Phenylalanyl-Tyrosinyl-Lysine [cytosol]
   Genes: 5577771

566. Transport of ProArgCys, Extracellular
   H+ [extracellular space] + Prolyl-Arginyl-Cysteine [extracellular space] ⇌ H+ [cytosol] + Prolyl-Arginyl-Cysteine [cytosol]
   Genes: 5577771

567. Transport of ProCys, Extracellular
   H+ [extracellular space] + Prolyl-Cysteine [extracellular space] ⇌ H+ [cytosol] + Prolyl-Cysteine [cytosol]
   Genes: 5577771

568. Transport of ProGluLys, Extracellular
   H+ [extracellular space] + Prolyl-Glutamatsyl-Lysine [extracellular space] ⇌ H+ [cytosol] + Prolyl-Glutamatsyl-Lysine [cytosol]
   Genes: 5577771

569. Transport of Bile Acid, Ursodeoxycholate, Active Transport
   Ursodeoxycholate [cytosol] + ATP [cytosol] + H2O [cytosol] → Ursodeoxycholate [extracellular space] + ADP [cytosol] + H+ [cytosol] + Phosphate [cytosol]
   Genes: 5578230

570. Transport of ProPhe, Extracellular
   H+ [extracellular space] + Prolyl-Phenylalanine [extracellular space] ⇌ H+ [cytosol] + Prolyl-Phenylalanine [cytosol]
   Genes: 5577771

571. Transport of ProProArg, Extracellular
   H+ [extracellular space] + Prolyl-Prolyl-Arginine [extracellular space] ⇌ H+ [cytosol] + Prolyl-Prolyl-Arginine [cytosol]
   Genes: 5577771

572. Transport of ProTrpLys, Extracellular
   H+ [extracellular space] + Prolyl-Tryptophanyl-Lysine [extracellular space] ⇌ H+ [cytosol] + Prolyl-Tryptophanyl-Lysine [cytosol]
   Genes: 5577771

573. Transport of ProValGln, Extracellular
   H+ [extracellular space] + Prolyl-Valyl-Glutamine [extracellular space] ⇌ H+ [cytosol] + Prolyl-Valyl-Glutamine [cytosol]
   Genes: 5577771

574. Transport of SerArgAla, Extracellular
   H+ [extracellular space] + Seryl-Arginyl-Alanine [extracellular space] ⇌ H+ [cytosol] + Seryl-Arginyl-Alanine [cytosol]
   Genes: 5577771

575. Transport of SerCysArg, Extracellular
   H+ [extracellular space] + Seryl-Cysteinyl-Arginine [extracellular space] ⇌ H+ [cytosol] + Seryl-Cysteinyl-Arginine [cytosol]
   Genes: 5577771

576. Transport of SerGlyGlu, Extracellular
   H+ [extracellular space] + Seryl-Glycyl-Glutamate [extracellular space] ⇌ H+ [cytosol] + Seryl-Glycyl-Glutamate [cytosol]
   Genes: 5577771

577. Transport of ValLeuPhe, Extracellular
   H+ [extracellular space] + Valyl-Leucyl-Phenylalanine [extracellular space] ⇌ H+ [cytosol] + Valyl-Leucyl-Phenylalanine [cytosol]
   Genes: 5577771

578. Transport of ValPheArg, Extracellular
   H+ [extracellular space] + Valyl-Phenylalanyl-Arginine [extracellular space] ⇌ H+ [cytosol] + Valyl-Phenylalanyl-Arginine [cytosol]
   Genes: 5577771

579. Transport of ValSerArg, Extracellular
   H+ [extracellular space] + Valyl-Seryl-Arginine [extracellular space] ⇌ H+ [cytosol] + Valyl-Seryl-Arginine [cytosol]
   Genes: 5577771

580. Transport of ValTrpVal, Extracellular
   H+ [extracellular space] + Valyl-Tryptophanyl-Valine [extracellular space] ⇌ H+ [cytosol] + Valyl-Tryptophanyl-Valine [cytosol]
   Genes: 5577771

581. Transport of TrpGlyAsp, Extracellular
   H+ [extracellular space] + Tryptophanyl-Glycyl-Aspartate [extracellular space] ⇌ H+ [cytosol] + Tryptophanyl-Glycyl-Aspartate [cytosol]
   Genes: 5577771

582. Transport of AlaArgCys, Extracellular
   Alanyl-Arginyl-Cysteine [extracellular space] + H+ [extracellular space] ⇌ Alanyl-Arginyl-Cysteine [cytosol] + H+ [cytosol]
   Genes: 5577771

583. Transport of GlnLysLys, Extracellular
   Glutaminyl-Lysyl-Lysine [extracellular space] + H+ [extracellular space] ⇌ Glutaminyl-Lysyl-Lysine [cytosol] + H+ [cytosol]
   Genes: 5577771

584. Transport of GlnLysTrp, Extracellular
   Glutaminyl-Lysyl-Tryptophan [extracellular space] + H+ [extracellular space] ⇌ Glutaminyl-Lysyl-Tryptophan [cytosol] + H+ [cytosol]
   Genes: 5577771

585. Transport of GluLeu, Extracellular
   Glutamyl-Leucine [extracellular space] + H+ [extracellular space] ⇌ Glutamyl-Leucine [cytosol] + H+ [cytosol]
   Genes: 5577771

586. Transport of GluThr, Extracellular
   Glutamyl-Threonine [extracellular space] + H+ [extracellular space] ⇌ Glutamyl-Threonine [cytosol] + H+ [cytosol]
   Genes: 5577771

587. Transport of GluTrpAla, Extracellular
   Glutamyl-Tryptophanyl-Alanine [extracellular space] + H+ [extracellular space] ⇌ Glutamyl-Tryptophanyl-Alanine [cytosol] + H+ [cytosol]
   Genes: 5577771

588. Transport of GlyHisAsn, Extracellular
   Glycyl-Histidyl-Asparagine [extracellular space] + H+ [extracellular space] ⇌ Glycyl-Histidyl-Asparagine [cytosol] + H+ [cytosol]
   Genes: 5577771

589. Transport of GlyHisLys, Extracellular
   Glycyl-Histidyl-Lysine [extracellular space] + H+ [extracellular space] ⇌ Glycyl-Histidyl-Lysine [cytosol] + H+ [cytosol]
   Genes: 5577771

590. Transport of GlyLysCys, Extracellular
   Glycyl-Lysyl-Cysteine [extracellular space] + H+ [extracellular space] ⇌ Glycyl-Lysyl-Cysteine [cytosol] + H+ [cytosol]
   Genes: 5577771

591. Transport of GlyLysPhe, Extracellular
   Glycyl-Lysyl-Phenylalanine [extracellular space] + H+ [extracellular space] ⇌ Glycyl-Lysyl-Phenylalanine [cytosol] + H+ [cytosol]
   Genes: 5577771

592. Transport of GlytyrLys, Extracellular
   Glycyl-Tyrosyl-Lysine [extracellular space] + H+ [extracellular space] ⇌ Glycyl-Tyrosyl-Lysine [cytosol] + H+ [cytosol]
   Genes: 5577771

593. Transport of HisArgCys, Extracellular
   H+ [extracellular space] + Histidyl-Arginyl-Cysteine [extracellular space] ⇌ H+ [cytosol] + Histidyl-Arginyl-Cysteine [cytosol]
   Genes: 5577771

594. Transport of HisArgSer, Extracellular
   H+ [extracellular space] + Histidyl-Arginyl-Serine [extracellular space] ⇌ H+ [cytosol] + Histidyl-Arginyl-Serine [cytosol]
   Genes: 5577771

595. Transport of HisCysCys, Extracellular
   H+ [extracellular space] + Histidyl-Cystyl-Cysteine [extracellular space] ⇌ H+ [cytosol] + Histidyl-Cystyl-Cysteine [cytosol]
   Genes: 5577771

596. Transport of HisGlu, Extracellular
   H+ [extracellular space] + Histidyl-Glutamate [extracellular space] ⇌ H+ [cytosol] + Histidyl-Glutamate [cytosol]
   Genes: 5577771

597. Transport of HisGluGln, Extracellular
   H+ [extracellular space] + Histidyl-Glutamyl-Glutamine [extracellular space] ⇌ H+ [cytosol] + Histidyl-Glutamyl-Glutamine [cytosol]
   Genes: 5577771

598. Transport of HisHisLys, Extracellular
   H+ [extracellular space] + Histidyl-Histidyl-Lysine [extracellular space] ⇌ H+ [cytosol] + Histidyl-Histidyl-Lysine [cytosol]
   Genes: 5577771

599. Transport of HisLysGlu, Extracellular
   H+ [extracellular space] + Histidyl-Lysyl-Glutamate [extracellular space] ⇌ H+ [cytosol] + Histidyl-Lysyl-Glutamate [cytosol]
   Genes: 5577771

600. Transport of HisLysThr, Extracellular
   H+ [extracellular space] + Histidyl-Lysyl-Threonine [extracellular space] ⇌ H+ [cytosol] + Histidyl-Lysyl-Threonine [cytosol]
   Genes: 5577771

601. Transport of HisMetGln, Extracellular
   H+ [extracellular space] + Histidyl-Methionyl-Glutamine [extracellular space] ⇌ H+ [cytosol] + Histidyl-Methionyl-Glutamine [cytosol]
   Genes: 5577771

602. Transport of HisPheArg, Extracellular
   H+ [extracellular space] + Histidyl-Phenylalanyl-Arginine [extracellular space] ⇌ H+ [cytosol] + Histidyl-Phenylalanyl-Arginine [cytosol]
   Genes: 5577771

603. Transport of HisProLys, Extracellular
   H+ [extracellular space] + Histidyl-Prolyl-Lysine [extracellular space] ⇌ H+ [cytosol] + Histidyl-Prolyl-Lysine [cytosol]
   Genes: 5577771

604. Transport of HisTrpHis, Extracellular
   H+ [extracellular space] + Histidyl-Tryptophanyl-Histidine [extracellular space] ⇌ H+ [cytosol] + Histidyl-Tryptophanyl-Histidine [cytosol]
   Genes: 5577771

605. Transport of IleArgIle, Extracellular
   H+ [extracellular space] + Isoleucyl-Arginyl-Isoleucine [extracellular space] ⇌ H+ [cytosol] + Isoleucyl-Arginyl-Isoleucine [cytosol]
   Genes: 5577771

606. Transport of IleAsp, Extracellular
   H+ [extracellular space] + Isolecyl-Aspartate [extracellular space] ⇌ H+ [cytosol] + Isolecyl-Aspartate [cytosol]
   Genes: 5577771

607. Transport of IleGlnGlu, Extracellular
   H+ [extracellular space] + Isolecyl-Glutaminyl-Glutamate [extracellular space] ⇌ H+ [cytosol] + Isolecyl-Glutaminyl-Glutamate [cytosol]
   Genes: 5577771

608. Transport of IleTrptyr, Extracellular
   H+ [extracellular space] + Isolecyl-Tryptophanyl-Tyrosine [extracellular space] ⇌ H+ [cytosol] + Isolecyl-Tryptophanyl-Tyrosine [cytosol]
   Genes: 5577771

609. Transport of LeuAlaArg, Extracellular
   H+ [extracellular space] + Leucyl-Alanyl-Arginine [extracellular space] ⇌ H+ [cytosol] + Leucyl-Alanyl-Arginine [cytosol]
   Genes: 5577771

610. Transport of LeuLeuTrp, Extracellular
   H+ [extracellular space] + Leucyl-Leucyl-Tryptophan [extracellular space] ⇌ H+ [cytosol] + Leucyl-Leucyl-Tryptophan [cytosol]
   Genes: 5577771

611. Transport of LeuSerTrp, Extracellular
   H+ [extracellular space] + Leucyl-Seryl-Tryptophan [extracellular space] ⇌ H+ [cytosol] + Leucyl-Seryl-Tryptophan [cytosol]
   Genes: 5577771

612. Transport of Leutyrtyr, Extracellular
   H+ [extracellular space] + Leucyl-Tyrosyl-Tyrosine [extracellular space] ⇌ H+ [cytosol] + Leucyl-Tyrosyl-Tyrosine [cytosol]
   Genes: 5577771

613. Transport of SerPheLys, Extracellular
   H+ [extracellular space] + Seryl-Phenylalanyl-Lysine [extracellular space] ⇌ H+ [cytosol] + Seryl-Phenylalanyl-Lysine [cytosol]
   Genes: 5577771

614. Transport of ThrArgtyr, Extracellular
   H+ [extracellular space] + Threonyl-Arginyl-Tyrosine [extracellular space] ⇌ H+ [cytosol] + Threonyl-Arginyl-Tyrosine [cytosol]
   Genes: 5577771

615. Transport of ThrAsntyr, Extracellular
   H+ [extracellular space] + Threonyl-Asparaginyl-Tyrosine [extracellular space] ⇌ H+ [cytosol] + Threonyl-Asparaginyl-Tyrosine [cytosol]
   Genes: 5577771

616. Transport of ThrGlnGlu, Extracellular
   H+ [extracellular space] + Threonyl-Glutaminyl-Glutamate [extracellular space] ⇌ H+ [cytosol] + Threonyl-Glutaminyl-Glutamate [cytosol]
   Genes: 5577771

617. Transport of ThrGlntyr, Extracellular
   H+ [extracellular space] + Threonyl-Glutaminyl-Tyrosine [extracellular space] ⇌ H+ [cytosol] + Threonyl-Glutaminyl-Tyrosine [cytosol]
   Genes: 5577771

618. Transport of ThrMetArg, Extracellular
   H+ [extracellular space] + Threonyl-Methionyl-Arginine [extracellular space] ⇌ H+ [cytosol] + Threonyl-Methionyl-Arginine [cytosol]
   Genes: 5577771

619. Transport of ThrThrArg, Extracellular
   H+ [extracellular space] + Threonyl-Threonyl-Arginine [extracellular space] ⇌ H+ [cytosol] + Threonyl-Threonyl-Arginine [cytosol]
   Genes: 5577771

620. Transport of TrpAlaPro, Extracellular
   H+ [extracellular space] + Tryptophanyl-Alanyl-Proline [extracellular space] ⇌ H+ [cytosol] + Tryptophanyl-Alanyl-Proline [cytosol]
   Genes: 5577771

621. Transport of TrpGluPro, Extracellular
   H+ [extracellular space] + Tryptophanyl-Glutamyl-Proline [extracellular space] ⇌ H+ [cytosol] + Tryptophanyl-Glutamyl-Proline [cytosol]
   Genes: 5577771

622. Transport of TrpGlyLeu, Extracellular
   H+ [extracellular space] + Tryptophanyl-Glycyl-Leucine [extracellular space] ⇌ H+ [cytosol] + Tryptophanyl-Glycyl-Leucine [cytosol]
   Genes: 5577771

623. Transport of TrpHisMet, Extracellular
   H+ [extracellular space] + Tryptophanyl-Histidyl-Methionine [extracellular space] ⇌ H+ [cytosol] + Tryptophanyl-Histidyl-Methionine [cytosol]
   Genes: 5577771

624. Transport of TrpIleLys, Extracellular
   H+ [extracellular space] + Tryptophanyl-Isoleucyl-Lysine [extracellular space] ⇌ H+ [cytosol] + Tryptophanyl-Isoleucyl-Lysine [cytosol]
   Genes: 5577771

625. Transport of TrpLys, Extracellular
   H+ [extracellular space] + Tryptophanyl-Lysine [extracellular space] ⇌ H+ [cytosol] + Tryptophanyl-Lysine [cytosol]
   Genes: 5577771

626. Transport of TrpMetVal, Extracellular
   H+ [extracellular space] + Tryptophanyl-Methionyl-Valine [extracellular space] ⇌ H+ [cytosol] + Tryptophanyl-Methionyl-Valine [cytosol]
   Genes: 5577771

627. Transport of TrpProGly, Extracellular
   H+ [extracellular space] + Tryptophanyl-Prolyl-Glycine [extracellular space] ⇌ H+ [cytosol] + Tryptophanyl-Prolyl-Glycine [cytosol]
   Genes: 5577771

628. Transport of TrpProVal, Extracellular
   H+ [extracellular space] + Tryptophanyl-Prolyl-Valine [extracellular space] ⇌ H+ [cytosol] + Tryptophanyl-Prolyl-Valine [cytosol]
   Genes: 5577771

629. Transport of TrpThrGlu, Extracellular
   H+ [extracellular space] + Tryptophanyl-Threonyl-Glutamate [extracellular space] ⇌ H+ [cytosol] + Tryptophanyl-Threonyl-Glutamate [cytosol]
   Genes: 5577771

630. Transport of Trptyrtyr, Extracellular
   H+ [extracellular space] + Tryptophanyl-Tyrosyl-Tyrosine [extracellular space] ⇌ H+ [cytosol] + Tryptophanyl-Tyrosyl-Tyrosine [cytosol]
   Genes: 5577771

631. Transport of TyrAlaPhe, Extracellular
   H+ [extracellular space] + Tyrosyl-Alaninyl-Phenylalanine [extracellular space] ⇌ H+ [cytosol] + Tyrosyl-Alaninyl-Phenylalanine [cytosol]
   Genes: 5577771

632. Transport of TyrArgGlu, Extracellular
   H+ [extracellular space] + Tyrosyl-Arginyl-Glutamate [extracellular space] ⇌ H+ [cytosol] + Tyrosyl-Arginyl-Glutamate [cytosol]
   Genes: 5577771

633. Transport of TyrArgSer, Extracellular
   H+ [extracellular space] + Tyrosyl-Arginyl-Serine [extracellular space] ⇌ H+ [cytosol] + Tyrosyl-Arginyl-Serine [cytosol]
   Genes: 5577771

634. Transport of TyrCysGly, Extracellular
   H+ [extracellular space] + Tyrosyl-Cysteinyl-Glycine [extracellular space] ⇌ H+ [cytosol] + Tyrosyl-Cysteinyl-Glycine [cytosol]
   Genes: 5577771

635. Transport of TyrCysThr, Extracellular
   H+ [extracellular space] + Tyrosyl-Cysteinyl-Threonine [extracellular space] ⇌ H+ [cytosol] + Tyrosyl-Cysteinyl-Threonine [cytosol]
   Genes: 5577771

636. Transport of TyrThr, Extracellular
   H+ [extracellular space] + Tyrosyl-Threonine [extracellular space] ⇌ H+ [cytosol] + Tyrosyl-Threonine [cytosol]
   Genes: 5577771

637. Transport of TyrTrpPhe, Extracellular
   H+ [extracellular space] + Tyrosyl-Tryptophanyl-Phenylalanine [extracellular space] ⇌ H+ [cytosol] + Tyrosyl-Tryptophanyl-Phenylalanine [cytosol]
   Genes: 5577771

638. Transport of Tyrtyr, Extracellular
   H+ [extracellular space] + Tyrosyl-Tyrosine [extracellular space] ⇌ H+ [cytosol] + Tyrosyl-Tyrosine [cytosol]
   Genes: 5577771

639. Transport of 15-Hydroxy- (8Z, 11Z, 13E)-Eicosatrienoate, Active
   15-hydroxy-(8Z,11Z,13E)-eicosatrienoate [extracellular space] + ATP [cytosol] + H2O [cytosol] → 15-hydroxy-(8Z,11Z,13E)-eicosatrienoate [cytosol] + ADP [cytosol] + H+ [cytosol] + Phosphate [cytosol]
   Genes: 5564323

640. Transport of 15-Tetracosenoate, Diffusion
   ATP [cytosol] + H2O [cytosol] + Nervonic acid [extracellular space] → ADP [cytosol] + H+ [cytosol] + Nervonic acid [cytosol] + Phosphate [cytosol]
   Genes: 5564323

641. Transport of 1-Arachidonoyl-Glycero-3-Phosphocholine
   ATP [cytosol] + H2O [cytosol] + 1-Arachidonoyl-Glycero-3-Phosphocholine [cytosol] → ADP [cytosol] + H+ [cytosol] + 1-Arachidonoyl-Glycero-3-Phosphocholine [extracellular space] + Phosphate [cytosol]
   Genes: (5573277) or (5566562)

642. Transport of 1-Heptadecanoylglycerophosphocholine
   ATP [cytosol] + H2O [cytosol] + 1-Heptadecanoylglycerophosphocholine [cytosol] → ADP [cytosol] + H+ [cytosol] + 1-Heptadecanoylglycerophosphocholine [extracellular space] + Phosphate [cytosol]
   Genes: (5573277) or (5566562)

643. Transport of 1-Myristoylglycerophosphocholine
   ATP [cytosol] + H2O [cytosol] + 1-Myristoylglycerophosphocholine [cytosol] → ADP [cytosol] + H+ [cytosol] + 1-Myristoylglycerophosphocholine [extracellular space] + Phosphate [cytosol]
   Genes: (5573277) or (5566562)

644. Transport of 1-Pentadecanoylglycerophosphocholine, Sn1-Lpc (15:0)
   ATP [cytosol] + H2O [cytosol] + 1-Pentadecanoylglycerophosphocholine, Sn1-Lpc (15:0) [cytosol] → ADP [cytosol] + H+ [cytosol] + 1-Pentadecanoylglycerophosphocholine, Sn1-Lpc (15:0) [extracellular space] + Phosphate [cytosol]
   Genes: (5573277) or (5566562)

645. Transport of 1-Octadeca-Trienoylglycerophosphocholine, Sn1-Lpc (18:3, Delta 6, 9, 12)
   ATP [cytosol] + H2O [cytosol] + 1-Octadeca-Trienoylglycerophosphocholine, Sn1-Lpc (18:3, Delta 6, 9, 12) [cytosol] → ADP [cytosol] + H+ [cytosol] + 1-Octadeca-Trienoylglycerophosphocholine, Sn1-Lpc (18:3, Delta 6, 9, 12) [extracellular space] + Phosphate [cytosol]
   Genes: (5573277) or (5566562)

646. Transport of 1-NoNADecanoylglycerophosphocholine, Sn1-Lpc (19:0)
   ATP [cytosol] + H2O [cytosol] + 1-Nonadecanoylglycerophosphocholine, Sn1-Lpc (19:0) [cytosol] → ADP [cytosol] + H+ [cytosol] + 1-Nonadecanoylglycerophosphocholine, Sn1-Lpc (19:0) [extracellular space] + Phosphate [cytosol]
   Genes: (5573277) or (5566562)

647. Transport of 1-Eicosenoylglycerophosphocholine (Delta 11) , Sn1-Lpc (20:1)
   ATP [cytosol] + H2O [cytosol] + 1-Eicosenoylglycerophosphocholine (Delta 11) ,Sn1-Lpc (20:1) [cytosol] → ADP [cytosol] + H+ [cytosol] + 1-Eicosenoylglycerophosphocholine (Delta 11) ,Sn1-Lpc (20:1) [extracellular space] + Phosphate [cytosol]
   Genes: (5573277) or (5566562)

648. Transport of 1-Eicosatetraenoylglycerophosphocholine (Delta 8, 11, 14, 17), Sn1-Lpc (20:4)
   ATP [cytosol] + H2O [cytosol] + 1-Eicosatetraenoylglycerophosphocholine (Delta 8, 11, 14, 17), Sn1-Lpc (20:4) [cytosol] → ADP [cytosol] + H+ [cytosol] + 1-Eicosatetraenoylglycerophosphocholine (Delta 8, 11, 14, 17), Sn1-Lpc (20:4) [extracellular space] + Phosphate [cytosol]
   Genes: (5573277) or (5566562)

649. Transport of 1-Eicosapentenoylglycerophosphocholine (Delta 5, 8, 11, 14, 17), Sn1-Lpc (20:5)
   ATP [cytosol] + H2O [cytosol] + 1-Eicosapentenoylglycerophosphocholine (Delta 5, 8, 11, 14, 17), Sn1-Lpc (20:5) [cytosol] → ADP [cytosol] + H+ [cytosol] + 1-Eicosapentenoylglycerophosphocholine (Delta 5, 8, 11, 14, 17), Sn1-Lpc (20:5) [extracellular space] + Phosphate [cytosol]
   Genes: (5573277) or (5566562)

650. Transport of 1-Lignocericylglycerophosphocholine (24:0), Lysopc A C24
   ATP [cytosol] + H2O [cytosol] + 1-Lignocericylglycerophosphocholine (24:0), Lysopc A C24 [cytosol] → ADP [cytosol] + H+ [cytosol] + 1-Lignocericylglycerophosphocholine (24:0), Lysopc A C24 [extracellular space] + Phosphate [cytosol]
   Genes: (5573277) or (5566562)

651. Transport of 1-Stearoylglycerophosphocholine
   ATP [cytosol] + H2O [cytosol] + 1-Stearoylglycerophosphocholine [cytosol] → ADP [cytosol] + H+ [cytosol] + 1-Stearoylglycerophosphocholine [extracellular space] + Phosphate [cytosol]
   Genes: (5573277) or (5566562)

652. Tryptaminium Transport, Cytosol
   H+ [cytosol] + Tryptamine cytosol [cytosol] ⇌ H+ [extracellular space] + Tryptamine cytosol [extracellular space]
   Genes: 5575322

653. Transport in via Sodium Symport into Extracellular Space
   Sodium [extracellular space] + Selenomethionine [extracellular space] → Sodium [cytosol] + Selenomethionine [cytosol]
   Genes: 5576289

654. Transport (ATP-Dependent) into Extracellular Space
   18R-HEPE [cytosol] + ATP [cytosol] + H2O [cytosol] → 18R-HEPE [extracellular space] + ADP [cytosol] + H+ [cytosol] + Phosphate [cytosol]
   Genes: (5578230) or (5565387)

655. Transport (ATP-Dependent) into Extracellular Space
   5,15-DiHETE [cytosol] + ATP [cytosol] + H2O [cytosol] → 5,15-DiHETE [extracellular space] + ADP [cytosol] + H+ [cytosol] + Phosphate [cytosol]
   Genes: (5578230) or (5565387)

656. Transport (ATP-Dependent) into Extracellular Space
   11-dehydrothromboxane B2 [cytosol] + ATP [cytosol] + H2O [cytosol] → 11-dehydrothromboxane B2 [extracellular space] + ADP [cytosol] + H+ [cytosol] + Phosphate [cytosol]
   Genes: (5578230) or (5565387)

657. Transport by Ent1/Ent2 into Extracellular Space
   7,8-Dihydrobiopterin [extracellular space] ⇌ 7,8-Dihydrobiopterin [cytosol]
   Genes: 5572900

658. Transport via Proton Antiport (Ammonium Transporter Rh Type C Or Type B) into Extracellular Space
   H+ [cytosol] + Methylamine [extracellular space] ⇌ H+ [extracellular space] + Methylamine [cytosol]
   Genes: 110679141 and 5569951

659. Uptake via Octn2 Transporter into Extracellular Space
   Trans-Hexadec-2-enoyl carnitine [extracellular space] + Sodium [extracellular space] → Trans-Hexadec-2-enoyl carnitine [cytosol] + Sodium [cytosol]
   Genes: 5576289

660. Transport by ABCa11 into Extracellular Space
   ATP [cytosol] + H2O [cytosol] + 5,10-Methylenetetrahydrofolate [cytosol] → ADP [cytosol] + H+ [cytosol] + 5,10-Methylenetetrahydrofolate [extracellular space] + Phosphate [cytosol]
   Genes: (5565387) or (5573277) or (5578230)

661. HMR 0019
   Cholesterol ester (from FULLR2) [extracellular space] → Cholesterol ester (from FULLR2) [lysosome]
   Genes: 5571940

662. HMR 0167
   Caproic Acid [extracellular space] ⇌ Caproic Acid [cytosol]
   Genes: (110681114 and 5567329) or (110681114 and 5567329) or (5564323) or (110681114 and 5567329)

663. HMR 0170
   Heptylic Acid [extracellular space] ⇌ Heptylic Acid [cytosol]
   Genes: (110681114 and 5567329) or (110681114 and 5567329) or (5564323) or (110681114 and 5567329)

664. HMR 0176
   Nonanoate [extracellular space] ⇌ Nonanoate [cytosol]
   Genes: (110681114 and 5567329) or (110681114 and 5567329) or (5564323) or (110681114 and 5567329)

665. HMR 0191
   Tridecanoic Acid [extracellular space] → Tridecanoic Acid [cytosol]
   Genes: (110681114 and 5567329) or (110681114 and 5567329) or (5564323) or (110681114 and 5567329)

666. HMR 0296
   9Z-Eicosenoic Acid [extracellular space] → 9Z-Eicosenoic Acid [cytosol]
   Genes: (110681114 and 5567329) or (110681114 and 5567329) or (5564323) or (110681114 and 5567329)

667. HMR 0300
   8Z,11Z-Eicosadienoic Acid [extracellular space] → 8Z,11Z-Eicosadienoic Acid [cytosol]
   Genes: (110681114 and 5567329) or (110681114 and 5567329) or (5564323) or (110681114 and 5567329)

668. HMR 0308
   Heneicosanoic Acid [extracellular space] → Heneicosanoic Acid [cytosol]
   Genes: (110681114 and 5567329) or (110681114 and 5567329) or (5564323) or (110681114 and 5567329)

669. HMR 0326
   Tricosanoic Acid [extracellular space] → Tricosanoic Acid [cytosol]
   Genes: (110681114 and 5567329) or (110681114 and 5567329) or (5564323) or (110681114 and 5567329)

670. HMR 0380
   11Z,14Z,17Z-Eicosatrienoic Acid [extracellular space] → 11Z,14Z,17Z-Eicosatrienoic Acid [cytosol]
   Genes: (110681114 and 5567329) or (110681114 and 5567329) or (5564323) or (110681114 and 5567329)

671. HMR 0388
   10Z,13Z,16Z,19Z-Docosatetraenoic Acid [extracellular space] → 10Z,13Z,16Z,19Z-Docosatetraenoic Acid [cytosol]
   Genes: (110681114 and 5567329) or (110681114 and 5567329) or (5564323) or (110681114 and 5567329)

672. Transport of Sphingomyelin (D18:1/18:0), Active
   ATP [cytosol] + H2O [cytosol] + Sm (D18:1/18:0), Sphingomyelin [cytosol] → ADP [cytosol] + H+ [cytosol] + Phosphate [cytosol] + Sm (D18:1/18:0), Sphingomyelin [extracellular space]
   Genes: 5565387

673. Transport of Sphingomyelin (D18:1/18:1), Active
   ATP [cytosol] + H2O [cytosol] + Sm (D18:1/18:1), Sphingomyelin [cytosol] → ADP [cytosol] + H+ [cytosol] + Phosphate [cytosol] + Sm (D18:1/18:1), Sphingomyelin [extracellular space]
   Genes: 5565387

674. Transport of Sphingomyelin (D18:1/20:1), Active
   ATP [cytosol] + H2O [cytosol] + Sm (D18:1/20:1), Sphingomyelin [cytosol] → ADP [cytosol] + H+ [cytosol] + Phosphate [cytosol] + Sm (D18:1/20:1), Sphingomyelin [extracellular space]
   Genes: 5565387

675. Transport of Sphingomyelin (D18:1/22:0), Active Transport
   ATP [cytosol] + H2O [cytosol] + Sm (D18:1/22:0), Sphingomyelin [cytosol] → ADP [cytosol] + H+ [cytosol] + Phosphate [cytosol] + Sm (D18:1/22:0), Sphingomyelin [extracellular space]
   Genes: 5565387

676. Transport of Sphingomyelin (D18:1/22:1), Active
   ATP [cytosol] + H2O [cytosol] + Sm (D18:1/22:1), Sphingomyelin [cytosol] → ADP [cytosol] + H+ [cytosol] + Phosphate [cytosol] + Sm (D18:1/22:1), Sphingomyelin [extracellular space]
   Genes: 5565387

677. Transport of Sphingomyelin (D18:1/23:0), Active
   ATP [cytosol] + H2O [cytosol] + Sm (D18:1/23:0), Sphingomyelin [cytosol] → ADP [cytosol] + H+ [cytosol] + Phosphate [cytosol] + Sm (D18:1/23:0), Sphingomyelin [extracellular space]
   Genes: 5565387

678. Transport of Sphingomyelin (D18:0/24:0), Active Transport
   ATP [cytosol] + H2O [cytosol] + Sm (D18:0/24:0), Sphingomyelin [cytosol] → ADP [cytosol] + H+ [cytosol] + Phosphate [cytosol] + Sm (D18:0/24:0), Sphingomyelin [extracellular space]
   Genes: 5565387

679. Transport of Sphingomyelin (D18:0/25:0), Active Transport
   ATP [cytosol] + H2O [cytosol] + Sm (D18:0/25:0), Sphingomyelin [cytosol] → ADP [cytosol] + H+ [cytosol] + Phosphate [cytosol] + Sm (D18:0/25:0), Sphingomyelin [extracellular space]
   Genes: 5565387

680. Transport (ATP-Dependent) into Extracellular Space
   4-hydroxy-2-nonenal [cytosol] + ATP [cytosol] + H2O [cytosol] → 4-hydroxy-2-nonenal [extracellular space] + ADP [cytosol] + H+ [cytosol] + Phosphate [cytosol]
   Genes: 5565387

681. Transport of 5-S-Glutathionyl-L-Dopa
   5-S-glutathionyl-L-DOPA [cytosol] + ATP [cytosol] + H2O [cytosol] → 5-S-glutathionyl-L-DOPA [extracellular space] + ADP [cytosol] + H+ [cytosol] + Phosphate [cytosol]
   Genes: (5573578) or (5565387)

682. HMR 0278
   Nonadecanoic Acid [extracellular space] → Nonadecanoic Acid [cytosol]
   Genes: (110681114 and 5567329) or (110681114 and 5567329) or (5564323) or (110681114 and 5567329)

683. HMR 0428
   11Z,14Z-Eicosadienoic Acid [extracellular space] → 11Z,14Z-Eicosadienoic Acid [cytosol]
   Genes: (110681114 and 5567329) or (110681114 and 5567329) or (5564323) or (110681114 and 5567329)

684. HMR 0432
   13Z,16Z-Docosadienoic Acid [extracellular space] → 13Z,16Z-Docosadienoic Acid [cytosol]
   Genes: (110681114 and 5567329) or (110681114 and 5567329) or (5564323) or (110681114 and 5567329)

685. HMR 0436
   10Z,13Z,16Z-Docosatriynoic Acid [extracellular space] → 10Z,13Z,16Z-Docosatriynoic Acid [cytosol]
   Genes: (110681114 and 5567329) or (110681114 and 5567329) or (5564323) or (110681114 and 5567329)

686. 7-Dehydrochenodeoxycholic acid ABC bile acid transporter
   7-Dehydrochenodeoxycholic acid; 7oxo-3alpha-hydroxy-5beta-cholan-24-oic acid [cytosol] + ATP [cytosol] + H2O [cytosol] → 7-Dehydrochenodeoxycholic acid; 7oxo-3alpha-hydroxy-5beta-cholan-24-oic acid [extracellular space] + ADP [cytosol] + H+ [cytosol] + Phosphate [cytosol]
   Genes: 5578230

687. Isochenodeoxycholic acid ABC bile acid transporter
   ATP [cytosol] + H2O [cytosol] + Isochenodeoxycholic acid; 3beta,7alpha-Dihydroxy-5beta-cholanic acid [cytosol] → ADP [cytosol] + H+ [cytosol] + Isochenodeoxycholic acid; 3beta,7alpha-Dihydroxy-5beta-cholanic acid [extracellular space] + Phosphate [cytosol]
   Genes: 5578230

688. Isocholic acid ABC bile acid transporter
   ATP [cytosol] + H2O [cytosol] + Isochenodeoxycholic acid; 3beta,7alpha,12alpha-Trihydroxy-5beta-cholanic acid [cytosol] → ADP [cytosol] + H+ [cytosol] + Isochenodeoxycholic acid; 3beta,7alpha,12alpha-Trihydroxy-5beta-cholanic acid [extracellular space] + Phosphate [cytosol]
   Genes: 5578230

689. Lithocholic acid 3-sulfate ABC bile acid transporter
   ATP [cytosol] + H2O [cytosol] + Lithocholic acid 3-sulfate [cytosol] → ADP [cytosol] + H+ [cytosol] + Lithocholic acid 3-sulfate [extracellular space] + Phosphate [cytosol]
   Genes: 5578230

690. Taurocholic acid 3-sulfate ABC bile acid transporter
   ATP [cytosol] + H2O [cytosol] + Taurocholic acid 3-sulfate [cytosol] → ADP [cytosol] + H+ [cytosol] + Phosphate [cytosol] + Taurocholic acid 3-sulfate [extracellular space]
   Genes: 5578230

691. Tauroursodeoxycholic acid 3-sulfate ABC bile acid transporter
   ATP [cytosol] + H2O [cytosol] + Tauroursodeoxycholic acid 3-sulfate [cytosol] → ADP [cytosol] + H+ [cytosol] + Phosphate [cytosol] + Tauroursodeoxycholic acid 3-sulfate [extracellular space]
   Genes: 5578230

692. HMR 6359
   Deoxyguanosine [extracellular space] + 2 Sodium [extracellular space] → Deoxyguanosine [cytosol] + 2 Sodium [cytosol]
   Genes: 5565228

693. HMR 6363
   Deoxyadenosine [extracellular space] + 2 Sodium [extracellular space] → Deoxyadenosine [cytosol] + 2 Sodium [cytosol]
   Genes: 5565228

694. HMR 6364
   Deoxycytidine [extracellular space] + 2 Sodium [extracellular space] → Deoxycytidine [cytosol] + 2 Sodium [cytosol]
   Genes: 5565228

695. Glycocholic acid 3-sulfate ABC bile acid transporter
   ATP [cytosol] + Glycocholic acid 3-sulfate [cytosol] + H2O [cytosol] → ADP [cytosol] + Glycocholic acid 3-sulfate [extracellular space] + H+ [cytosol] + Phosphate [cytosol]
   Genes: 5578230

696. Glycodeoxycholic acid 3-sulfate ABC bile acid transporter
   ATP [cytosol] + Glycodeoxycholic acid 3-sulfate [cytosol] + H2O [cytosol] → ADP [cytosol] + Glycodeoxycholic acid 3-sulfate [extracellular space] + H+ [cytosol] + Phosphate [cytosol]
   Genes: 5578230

697. Glycoursodeoxycholic acid 3-sulfate ABC bile acid transporter
   ATP [cytosol] + Glycoursodeoxycholic acid 3-sulfate [cytosol] + H2O [cytosol] → ADP [cytosol] + Glycoursodeoxycholic acid 3-sulfate [extracellular space] + H+ [cytosol] + Phosphate [cytosol]
   Genes: 5578230

698. Glucosamine transport (uniport)
   D-Glucosamine [extracellular space] ⇌ D-Glucosamine [cytosol]
   Genes: 5575494

699. Glucose transport  uniport
   D-Glucose [extracellular space] ⇌ D-Glucose [cytosol]
   Genes: (5575494) or (5565788 and 5564315)

700. Guanosine transport in via sodium symport
   Guanosine [extracellular space] + Sodium [extracellular space] → Guanosine [cytosol] + Sodium [cytosol]
   Genes: 5565228

701. Inosine transport in via sodium symport
   Inosine [extracellular space] + Sodium [extracellular space] → Inosine [cytosol] + Sodium [cytosol]
   Genes: 5565228

702. Iodide uniport
   I c [extracellular space] ⇌ I c [cytosol]
   Genes: 5567515

703. LYStiDF
   L-Lysine [extracellular space] → L-Lysine [cytosol]
   Genes: 5575863

704. Ammonia transport via proton antiport
   H+ [extracellular space] + Ammonium [cytosol] ⇌ H+ [cytosol] + Ammonium [extracellular space]
   Genes: 110679141 and 5569951

705. Phosphatidylcholine transporter
   ATP [cytosol] + H2O [cytosol] + Phosphatidylcholine (homo sapiens) [cytosol] → ADP [cytosol] + H+ [cytosol] + Phosphatidylcholine (homo sapiens) [extracellular space] + Phosphate [cytosol]
   Genes: (5573277) or (5573277) or (5573277)

706. Prostaglandine E1 transport (ATP-dependent)
   ATP [cytosol] + H2O [cytosol] + Prostaglandin E1 [cytosol] → ADP [cytosol] + H+ [cytosol] + Phosphate [cytosol] + Prostaglandin E1 [extracellular space]
   Genes: 5578230

707. Riboflavin transport (ATP dependent)
   ATP [cytosol] + H2O [cytosol] + Riboflavin [extracellular space] → ADP [cytosol] + H+ [cytosol] + Phosphate [cytosol] + Riboflavin [cytosol]
   Genes: 5563945

708. Sulfate transport via oxalate countertransport (2:1)
   Oxalate [cytosol] + 2 Sulfate [extracellular space] → Oxalate [extracellular space] + 2 Sulfate [cytosol]
   Genes: (5578348) or (5578348) or (5578348)

709. Thymd transport
   Thymidine [extracellular space] → Thymidine [cytosol]
   Genes: 5572900

710. Uridine transport in via sodium symport
   Sodium [extracellular space] + Uridine [extracellular space] → Sodium [cytosol] + Uridine [cytosol]
   Genes: 5565228

711. TCDB:2.A.29.2.4 TCDB:2.A.29.16.1
   2-Oxoglutarate [extracellular space] + Sodium [extracellular space] → 2-Oxoglutarate [cytosol] + Sodium [cytosol]
   Genes: (5571704 and 5571699 and 5572766) or (5571467)

712. 3-Dehydrochenodeoxycholic acid ABC bile acid transporter
   3-Dehydrochenodeoxychollyc acid; 7oxo-3alpha-hydroxy-5beta-cholan-24-oic acid [cytosol] + ATP [cytosol] + H2O [cytosol] → 3-Dehydrochenodeoxychollyc acid; 7oxo-3alpha-hydroxy-5beta-cholan-24-oic acid [extracellular space] + ADP [cytosol] + H+ [cytosol] + Phosphate [cytosol]
   Genes: 5578230

713. L carnitine reversible transport
   L-Carnitine [extracellular space] ⇌ L-Carnitine [cytosol]
   Genes: 5576289

714. L-carnitine outward transport (H+ antiport)
   L-Carnitine [cytosol] + H+ [extracellular space] → L-Carnitine [extracellular space] + H+ [cytosol]
   Genes: 5576289

715. L-carnitine inward transport by Na+ symport
   L-Carnitine [extracellular space] + Sodium [extracellular space] → L-Carnitine [cytosol] + Sodium [cytosol]
   Genes: 5576289

716. DOPAt4 LPAREN 2 RPAREN r
   Dopamine [extracellular space] + 2 Sodium [extracellular space] ⇌ Dopamine [cytosol] + 2 Sodium [cytosol]
   Genes: 5572892

717. Dopamine uniport
   Dopamine [extracellular space] ⇌ Dopamine [cytosol]
   Genes: 5576289

718. Secretion of Dopamine via Secretory Vesicle (ATP Driven)
   ATP [cytosol] + Dopamine [cytosol] + H2O [cytosol] → ADP [cytosol] + Dopamine [extracellular space] + H+ [cytosol] + Phosphate [cytosol]
   Genes: 5571073

719. Dopa Transport by Ent4
   Dopamine [extracellular space] + H+ [extracellular space] ⇌ Dopamine [cytosol] + H+ [cytosol]
   Genes: 5575322

720. Histamine Secretion via Secretory Vesicle (ATP Driven)
   ATP [cytosol] + H2O [cytosol] + Histamine extracellular [cytosol] → ADP [cytosol] + H+ [cytosol] + Histamine extracellular [extracellular space] + Phosphate [cytosol]
   Genes: 5571073

721. Histamine uniport
   Histamine extracellular [extracellular space] ⇌ Histamine extracellular [cytosol]
   Genes: 5576289

722. HMR 9615
   Sodium [extracellular space] + Norepinephrine [extracellular space] → Sodium [cytosol] + Norepinephrine [cytosol]
   Genes: 5572892

723. NRPPHRt4 LPAREN 2 RPAREN r
   2 Sodium [extracellular space] + Norepinephrine [extracellular space] ⇌ 2 Sodium [cytosol] + Norepinephrine [cytosol]
   Genes: 5572892

724. Secretion of Noradrenaline  via Secretory Vesicle (ATP Driven)
   ATP [cytosol] + H2O [cytosol] + Norepinephrine [cytosol] → ADP [cytosol] + H+ [cytosol] + Norepinephrine [extracellular space] + Phosphate [cytosol]
   Genes: 5571073